One subsystem of CHCC4895 (Chrats-Melkonian/mi_cheese), a genome-scale metabolic model of an organism or community that the file does not name: 90 reactions and 40 genes.
The model file names no subsystems; reactions are grouped by the subsystem or pathway that their identifiers have in BiGG, VMH, KEGG or MetaCyc, so a group may be only a fragment of its pathway.

reaction | equation | compartment | EC | gene rule | PMID
Adenylate kinase | AMP + ATP ⇌ 2 ADP | cytosol | 2.7.4.3 | CHCC4895_ID_33_122 | -
ATP amine hydrolysis (spontaneous) | ATP + H+ + H2O → ITP + Ammonium | cytosol | 3.5.4.18 | none (spontaneous) | -
Nucleoside-triphosphatase (ITP) | H2O + ITP → H+ + IDP + Phosphate | cytosol | 3.6.1.5 | CHCC4895_ID_28_10 | -
Nucleoside triphosphate pyrophosphorylase (itp) | H2O + ITP → H+ + IMP + Diphosphate | cytosol | 3.6.1.8 | CHCC4895_ID_26_66 | -
5'-nucleotidase (IMP) | H2O + IMP → Inosine + Phosphate | cytosol | 3.1.3.5 | CHCC4895_ID_5_175 | -
Purine-nucleoside phosphorylase (Inosine) | Inosine + Phosphate ⇌ Hypoxanthine + Alpha-D-Ribose 1-phosphate | cytosol | 2.4.2.15 | CHCC4895_ID_14_21 or CHCC4895_ID_14_26 | -
Hypoxanthine phosphoribosyltransferase (Hypoxanthine) | Hypoxanthine + 5-Phospho-alpha-D-ribose 1-diphosphate → IMP + Diphosphate | cytosol | 2.4.2.8 | CHCC4895_ID_33_4 | -
Purine-nucleoside phosphorylase (Deoxyinosine) | Deoxyinosine + Phosphate ⇌ 2-Deoxy-D-ribose 1-phosphate + Hypoxanthine | cytosol | 2.4.2.4 | CHCC4895_ID_14_21 or CHCC4895_ID_14_26 | -
Deoxyuridine phosphorylase | Deoxyuridine + Phosphate ⇌ 2-Deoxy-D-ribose 1-phosphate + Uracil | cytosol | 2.4.2.4 | CHCC4895_ID_14_21 or CHCC4895_ID_14_26 or CHCC4895_ID_36_15 | -
Purine-nucleoside phosphorylase (Deoxyadenosine) | Deoxyadenosine + Phosphate ⇌ 2-Deoxy-D-ribose 1-phosphate + Adenine | cytosol | 2.4.2.1 | CHCC4895_ID_14_21 or CHCC4895_ID_14_26 | -
Purine-nucleoside phosphorylase (Deoxyguanosine) | Deoxyguanosine + Phosphate ⇌ 2-Deoxy-D-ribose 1-phosphate + Guanine | cytosol | 2.4.2.4 | CHCC4895_ID_14_21 or CHCC4895_ID_14_26 | -
Thymidine phosphorylase | Phosphate + Thymidine ⇌ 2-Deoxy-D-ribose 1-phosphate + Thymine | cytosol | 2.4.2.4 | CHCC4895_ID_36_15 | -
Guanine phosphoribosyltransferase | Guanine + 5-Phospho-alpha-D-ribose 1-diphosphate → GMP + Diphosphate | cytosol | 2.4.2.8 | CHCC4895_ID_28_5 or CHCC4895_ID_33_4 or CHCC4895_ID_9_27 | -
Guanylate kinase (GMP:ATP) | ATP + GMP ⇌ ADP + GDP | cytosol | 2.7.4.8 | CHCC4895_ID_1_42 | -
5'-nucleotidase (GMP) | GMP + H2O → Guanosine + Phosphate | cytosol | 3.1.3.5 | CHCC4895_ID_5_175 or CHCC4895_ID_8_13 | -
Purine-nucleoside phosphorylase (Guanosine) | Guanosine + Phosphate ⇌ Guanine + Alpha-D-Ribose 1-phosphate | cytosol | 2.4.2.15 | CHCC4895_ID_14_21 or CHCC4895_ID_14_26 | -
Purine-nucleoside phosphorylase (Adenosine) | Adenosine + Phosphate ⇌ Adenine + Alpha-D-Ribose 1-phosphate | cytosol | 2.4.2.1 | CHCC4895_ID_14_21 or CHCC4895_ID_14_26 | -
Adenine phosphoribosyltransferase | Adenine + 5-Phospho-alpha-D-ribose 1-diphosphate → AMP + Diphosphate | cytosol | 2.4.2.8 | CHCC4895_ID_28_5 or CHCC4895_ID_9_27 | -
Purine-nucleoside phosphorylase (Xanthosine) | Phosphate + Xanthosine ⇌ Alpha-D-Ribose 1-phosphate + Xanthine | cytosol | 2.4.2.1 | CHCC4895_ID_14_21 or CHCC4895_ID_14_26 | -
Pyrimidine-nucleoside phosphorylase (uracil) | Phosphate + Uridine ⇌ Alpha-D-Ribose 1-phosphate + Uracil | cytosol | 2.4.2.3 | CHCC4895_ID_36_15 | -
Uracil phosphoribosyltransferase | 5-Phospho-alpha-D-ribose 1-diphosphate + Uracil → Diphosphate + UMP | cytosol | 2.4.2.9 | CHCC4895_ID_34_32 or CHCC4895_ID_3_134 | -
5'-nucleotidase (UMP) | H2O + UMP → Phosphate + Uridine | cytosol | 3.1.3.5 | CHCC4895_ID_10_8 or CHCC4895_ID_5_175 or CHCC4895_ID_7_61 or CHCC4895_ID_8_13 | -
Uridine kinase  ATPUridine | ATP + Uridine → ADP + H+ + UMP | cytosol | 2.7.1.48 | CHCC4895_ID_2_28 | -
UMP kinase | ATP + UMP ⇌ ADP + UDP | cytosol | 2.7.4.4 | CHCC4895_ID_14_40 or CHCC4895_ID_3_57 | -
Uridine kinase (GTP:Uridine) | GTP + Uridine → GDP + H+ + UMP | cytosol | 2.7.1.48 | CHCC4895_ID_2_28 | -
Xanthine phosphoribosyltransferase | 5-Phospho-alpha-D-ribose 1-diphosphate + Xanthine → Diphosphate + Xanthosine 5'-phosphate | cytosol | 2.4.2.8 | CHCC4895_ID_7_34 | -
5'-nucleotidase (XMP) | H2O + Xanthosine 5'-phosphate → Phosphate + Xanthosine | cytosol | 3.1.3.5 | CHCC4895_ID_5_175 or CHCC4895_ID_8_13 | -
Xanthine dehydrogenase | H2O + Nicotinamide adenine dinucleotide + Xanthine → H+ + Nicotinamide adenine dinucleotide - reduced + Urate | cytosol | 1.17.1.4 | - | -
Cytosine deaminase | Cytosine + H+ + H2O → Ammonium + Uracil | cytosol | 3.5.4.1 | CHCC4895_ID_12_51 | -
Cytidylate kinase (CMP) | ATP + CMP ⇌ ADP + CDP | cytosol | 2.7.4.25 | CHCC4895_ID_14_40 | -
Nucleoside-diphosphate kinase (ATP:CDP) | ATP + CDP ⇌ ADP + CTP | cytosol | 2.7.4.6 | CHCC4895_ID_17_46 | -
Nucleoside-triphosphatase (CTP) | CTP + H2O → CDP + H+ + Phosphate | cytosol | 3.6.1.5 | CHCC4895_ID_28_10 | -
Ribonucleoside-diphosphate reductase (CDP) | CDP + Reduced thioredoxin → DCDP + H2O + Oxidized thioredoxin | cytosol | 1.17.4.1 | CHCC4895_ID_12_46 or CHCC4895_ID_28_15 or CHCC4895_ID_2_38 or (CHCC4895_ID_2_38 and CHCC4895_ID_2_39) | -
Cytidylate kinase (dCMP) | ATP + DCMP ⇌ ADP + DCDP | cytosol | 2.7.4.25 | CHCC4895_ID_14_40 | -
Nucleoside-diphosphate kinase (ATP:dCDP) | ATP + DCDP ⇌ ADP + DCTP | cytosol | 2.7.4.6 | CHCC4895_ID_17_46 | -
Nucleoside triphosphate pyrophosphorylase (dctp) | DCTP + H2O → DCMP + H+ + Diphosphate | cytosol | 3.6.1.65 | CHCC4895_ID_10_3 or CHCC4895_ID_11_77 | -
5'-nucleotidase (dCMP) | DCMP + H2O → Deoxycytidine + Phosphate | cytosol | 3.1.3.89 | CHCC4895_ID_8_13 | -
Deoxycytidine deaminase | Deoxycytidine + H+ + H2O → Deoxyuridine + Ammonium | cytosol | 3.5.4.5 | CHCC4895_ID_36_12 | -
Deoxyuridine kinase (ATP:Deoxyuridine) | ATP + Deoxyuridine → ADP + DUMP + H+ | cytosol | 2.7.1.21 | CHCC4895_ID_10_58 | -
5'-nucleotidase (dUMP) | DUMP + H2O → Deoxyuridine + Phosphate | cytosol | 3.1.3.89 | CHCC4895_ID_10_8 or CHCC4895_ID_7_61 or CHCC4895_ID_8_13 | -
Thymidylate synthase | DUMP + 5,10-Methylenetetrahydrofolate → 7,8-Dihydrofolate + DTMP | cytosol | 2.1.1.45 | CHCC4895_ID_11_98 | -
DTMP kinase | ATP + DTMP ⇌ ADP + DTDP | cytosol | 2.7.4.9 | CHCC4895_ID_3_104 | -
Nucleoside-diphosphate kinase (ATP:dTDP) | ATP + DTDP ⇌ ADP + DTTP | cytosol | 2.7.4.6 | CHCC4895_ID_17_46 | -
5'-nucleotidase (dTMP) | DTMP + H2O → Phosphate + Thymidine | cytosol | 3.1.3.89 | CHCC4895_ID_10_8 or CHCC4895_ID_7_61 or CHCC4895_ID_8_13 | -
Thymidine kinase (ATP:thymidine) | ATP + Thymidine → ADP + DTMP + H+ | cytosol | 2.7.1.21 | CHCC4895_ID_10_58 | -
Uridylate kinase (dUMP) | ATP + DUMP ⇌ ADP + DUDP | cytosol | 2.7.4.9 | CHCC4895_ID_14_40 or CHCC4895_ID_3_104 or CHCC4895_ID_3_57 | -
Nucleoside-diphosphate kinase (ATP:dUDP) | ATP + DUDP ⇌ ADP + DUTP | cytosol | 2.7.4.6 | CHCC4895_ID_17_46 | -
DUTP diphosphatase | DUTP + H2O → DUMP + H+ + Diphosphate | cytosol | 3.6.1.23 | CHCC4895_ID_12_68 | -
Ribonucleoside-diphosphate reductase (CDP) (glutaredoxin) | CDP + Glutaredoxin (reduced) → DCDP + Glutaredoxin (oxidized) + H2O | cytosol | - | CHCC4895_ID_2_38 or CHCC4895_ID_2_39 or (CHCC4895_ID_2_38 and CHCC4895_ID_2_39) | -
Nucleoside triphosphate pyrophosphorylase (ctp) | CTP + H2O → CMP + H+ + Diphosphate | cytosol | 3.6.1.8 | CHCC4895_ID_10_3 or CHCC4895_ID_11_77 | -
Ribonucleoside triphosphate reductase  CTP | CTP + Reduced thioredoxin → DCTP + H2O + Oxidized thioredoxin | cytosol | 1.17.4.2 | CHCC4895_ID_12_46 or CHCC4895_ID_2_56 or CHCC4895_ID_33_77 | -
Ribonucleoside-triphosphate reductase (CTP) (flavodoxin) | CTP + Flavodoxin (reduced) - obsolete → DCTP + H2O + Flavodoxin (oxidized) - obsolete | cytosol | - | CHCC4895_ID_2_56 or CHCC4895_ID_33_74 or (CHCC4895_ID_2_56 and CHCC4895_ID_33_74) | -
Ribonucleoside-triphosphate reductase (CTP) (flavodoxin) | CTP + 2 Flavodoxin reduced + 2 H+ → DCTP + 2 Flavodoxin semi oxidized + H2O | cytosol | - | CHCC4895_ID_2_56 or (CHCC4895_ID_2_56 and CHCC4895_ID_33_74) | -
GTP amine hydrolysis (spontaneous) | GTP + H+ + H2O → Ammonium + XTP | cytosol | - | none (spontaneous) | -
Nucleoside triphosphate pyrophosphorylase (xtp) | H2O + XTP → H+ + Diphosphate + Xanthosine 5'-phosphate | cytosol | 3.6.1.66 | CHCC4895_ID_26_66 | -
Nucleoside-diphosphate kinase (ATP:GDP) | ATP + GDP ⇌ ADP + GTP | cytosol | 2.7.4.6 | CHCC4895_ID_17_46 | -
Nucleoside-diphosphate kinase (ATP:UDP) | ATP + UDP ⇌ ADP + UTP | cytosol | 2.7.4.6 | CHCC4895_ID_17_46 | -
Ribonucleoside triphosphate reductase  UTP | Reduced thioredoxin + UTP → DUTP + H2O + Oxidized thioredoxin | cytosol | 1.17.4.2 | CHCC4895_ID_12_46 or CHCC4895_ID_2_56 or CHCC4895_ID_33_77 | -
Ribonucleoside-triphosphate reductase (UTP) (flavodoxin) | UTP + Flavodoxin (reduced) - obsolete → DUTP + H2O + Flavodoxin (oxidized) - obsolete | cytosol | - | CHCC4895_ID_2_56 or CHCC4895_ID_33_74 or (CHCC4895_ID_2_56 and CHCC4895_ID_33_74) | -
Ribonucleoside-triphosphate reductase (UTP) (flavodoxin) | 2 Flavodoxin reduced + 2 H+ + UTP → DUTP + 2 Flavodoxin semi oxidized + H2O | cytosol | - | CHCC4895_ID_2_56 or (CHCC4895_ID_2_56 and CHCC4895_ID_33_74) | -
Nicotinate-nucleotide adenylyltransferase | ATP + H+ + Nicotinate D-ribonucleotide ⇌ Deamino-NAD+ + Diphosphate | cytosol | 2.7.7.18 | CHCC4895_ID_5_101 | -
5'-nucleotidase (CMP) | CMP + H2O → Cytidine + Phosphate | cytosol | 3.1.3.91 | CHCC4895_ID_5_175 or CHCC4895_ID_8_13 | -
Cytidine deaminase | Cytidine + H+ + H2O → Ammonium + Uridine | cytosol | 3.5.4.5 | CHCC4895_ID_36_12 | -
ATP:cytidine 5'-phosphotransferase | ATP + Cytidine → ADP + CMP + H+ | cytosol | 2.7.1.48 | CHCC4895_ID_2_28 | -
Cytidine kinase (GTP) | Cytidine + GTP → CMP + GDP + H+ | cytosol | 2.7.1.48 | CHCC4895_ID_2_28 | -
5'-nucleotidase (AMP) | AMP + H2O → Adenosine + Phosphate | cytosol | 3.1.3.5 | CHCC4895_ID_5_175 or CHCC4895_ID_8_13 | -
Adenosine deaminase | Adenosine + H+ + H2O → Inosine + Ammonium | cytosol | 3.5.4.4 | CHCC4895_ID_10_57 | -
Nucleoside-triphosphatase (GTP) | GTP + H2O → GDP + H+ + Phosphate | cytosol | 3.6.5.6 | CHCC4895_ID_28_10 | -
Nucleoside triphosphate pyrophosphorylase (gtp) | GTP + H2O → GMP + H+ + Diphosphate | cytosol | 3.6.1.8 | CHCC4895_ID_7_45 | -
Ribonucleoside-diphosphate reductase (ADP) | ADP + Reduced thioredoxin → DADP + H2O + Oxidized thioredoxin | cytosol | 1.17.4.1 | CHCC4895_ID_12_46 or CHCC4895_ID_28_15 or CHCC4895_ID_2_38 or CHCC4895_ID_2_39 | -
Deoxyadenylate kinase | ATP + DAMP ⇌ ADP + DADP | cytosol | 2.7.4.3 | CHCC4895_ID_33_122 or CHCC4895_ID_3_45 | -
Nucleoside-diphosphate kinase (ATP:dADP) | ATP + DADP ⇌ ADP + DATP | cytosol | 2.7.4.6 | CHCC4895_ID_17_46 | -
Nucleoside triphosphate pyrophosphorylase (datp) | DATP + H2O → DAMP + H+ + Diphosphate | cytosol | 3.6.1.19 | CHCC4895_ID_7_45 | -
5'-nucleotidase (dAMP) | DAMP + H2O → Deoxyadenosine + Phosphate | cytosol | 3.1.3.89 | CHCC4895_ID_8_13 | -
Deoxyadenosine deaminase | Deoxyadenosine + H+ + H2O → Deoxyinosine + Ammonium | cytosol | 3.5.4.4 | CHCC4895_ID_10_57 | -
Ribonucleoside-diphosphate reductase (ADP) (glutaredoxin) | ADP + Glutaredoxin (reduced) → DADP + Glutaredoxin (oxidized) + H2O | cytosol | - | CHCC4895_ID_2_38 or CHCC4895_ID_2_39 or (CHCC4895_ID_2_38 and CHCC4895_ID_2_39) | -
Ribonucleoside-diphosphate reductase (GDP) | GDP + Reduced thioredoxin → DGDP + H2O + Oxidized thioredoxin | cytosol | 1.17.4.1 | CHCC4895_ID_12_46 or CHCC4895_ID_28_15 or CHCC4895_ID_2_38 or (CHCC4895_ID_2_38 and CHCC4895_ID_2_39) | -
Deoxyguanylate kinase (dGMP:ATP) | ATP + DGMP ⇌ ADP + DGDP | cytosol | 2.7.4.8 | CHCC4895_ID_1_42 | -
Nucleoside-diphosphate kinase (ATP:dGDP) | ATP + DGDP ⇌ ADP + DGTP | cytosol | 2.7.4.6 | CHCC4895_ID_17_46 | -
Nucleoside triphosphate pyrophosphorylase (dgtp) | DGTP + H2O → DGMP + H+ + Diphosphate | cytosol | 3.6.1.19 | CHCC4895_ID_7_45 | -
5'-nucleotidase (dGMP) | DGMP + H2O → Deoxyguanosine + Phosphate | cytosol | 3.1.3.89 | CHCC4895_ID_8_13 | -
Ribonucleoside-diphosphate reductase (GDP) (glutaredoxin) | GDP + Glutaredoxin (reduced) → DGDP + Glutaredoxin (oxidized) + H2O | cytosol | - | CHCC4895_ID_2_38 or CHCC4895_ID_2_39 or (CHCC4895_ID_2_38 and CHCC4895_ID_2_39) | -
Ribonucleoside-diphosphate reductase (UDP) | Reduced thioredoxin + UDP → DUDP + H2O + Oxidized thioredoxin | cytosol | 1.17.4.1 | CHCC4895_ID_12_46 or CHCC4895_ID_28_15 or CHCC4895_ID_2_38 or CHCC4895_ID_2_39 | -
Ribonucleoside-diphosphate reductase (UDP) (glutaredoxin) | Glutaredoxin (reduced) + UDP → DUDP + Glutaredoxin (oxidized) + H2O | cytosol | - | CHCC4895_ID_2_38 or CHCC4895_ID_2_39 or (CHCC4895_ID_2_38 and CHCC4895_ID_2_39) | -
Ribonucleoside triphosphate reductase  ATP | ATP + Reduced thioredoxin → DATP + H2O + Oxidized thioredoxin | cytosol | 1.17.4.2 | CHCC4895_ID_12_46 or CHCC4895_ID_2_56 or CHCC4895_ID_33_77 | -
Ribonucleoside-triphosphate reductase (ATP) (flavodoxin) | ATP + Flavodoxin (reduced) - obsolete → DATP + H2O + Flavodoxin (oxidized) - obsolete | cytosol | - | CHCC4895_ID_2_56 or CHCC4895_ID_33_74 or (CHCC4895_ID_2_56 and CHCC4895_ID_33_74) | -
Ribonucleoside-triphosphate reductase (ATP) (flavodoxin) | ATP + 2 Flavodoxin reduced + 2 H+ → DATP + 2 Flavodoxin semi oxidized + H2O | cytosol | - | CHCC4895_ID_2_56 or (CHCC4895_ID_2_56 and CHCC4895_ID_33_74) | -
Ribonucleoside triphosphate reductase  GTP | GTP + Reduced thioredoxin → DGTP + H2O + Oxidized thioredoxin | cytosol | 1.17.4.2 | CHCC4895_ID_12_46 or CHCC4895_ID_2_56 or CHCC4895_ID_33_77 | -
Ribonucleoside-triphosphate reductase (GTP) (flavodoxin) | GTP + Flavodoxin (reduced) - obsolete → DGTP + H2O + Flavodoxin (oxidized) - obsolete | cytosol | - | CHCC4895_ID_2_56 or CHCC4895_ID_33_74 or (CHCC4895_ID_2_56 and CHCC4895_ID_33_74) | -
Ribonucleoside-triphosphate reductase (GTP) (flavodoxin) | 2 Flavodoxin reduced + GTP + 2 H+ → DGTP + 2 Flavodoxin semi oxidized + H2O | cytosol | - | CHCC4895_ID_2_56 or (CHCC4895_ID_2_56 and CHCC4895_ID_33_74) | -

Subsystem: Nucleotide Salvage Pathway